One subsystem of EMBL GEMs Vibrio parahaemolyticus RIMD 2210633, a genome-scale metabolic model of Vibrio parahaemolyticus RIMD 2210633: 3 reactions and 2 genes.
The model file names no subsystems; reactions are grouped by the subsystem or pathway that their identifiers have in BiGG, VMH, KEGG or MetaCyc, so a group may be only a fragment of its pathway.

- 4-Aminobutanoate [cytosol] + L-Glutamate [extracellular space] ⇌ L-Glutamate [cytosol] + 4-Aminobutanoate [extracellular space]. 4-aminobutyrate/glutamate antiport, encoded by NP_798126.1.
- 3-hydroxycinnamic acid [extracellular space] + H+ [extracellular space] ⇌ 3-hydroxycinnamic acid [cytosol] + H+ [cytosol]. 3-hydroxycinnamic acid transport via proton symport, reversible, no gene assigned.
- H+ [extracellular space] + Phenylpropanoate [extracellular space] ⇌ H+ [cytosol] + Phenylpropanoate [cytosol]. 3-phenylpropionate transport via proton symport, reversible, encoded by NP_799254.1.

Subsystem: Putative Transporters